Pathway: Carbon fixation pathways in prokaryotes - Helicobacter pylori Sat464
KEGG pathway hpt00720
Organism: Helicobacter pylori Sat464 (Prokaryotes > Bacteria > Campylobacterota > Helicobacter)
The steps and any description are KEGG's general ones. This genome's genes are matched to them by orthology.
Class: Metabolism > Energy metabolism

Phosphate acetyltransferase-acetate kinase pathway, acetyl-CoA => acetate (module M00579, complete in this genome):
1) Acetyl-CoA <=> Acetyl phosphate. Acetyl-CoA + Orthophosphate <=> CoA + Acetyl phosphate (R00230, EC 2.3.1.8). Catalysed by phosphate acetyltransferase: HPSAT_04430.
2) Acetyl phosphate <=> Acetate. ATP + Acetate <=> ADP + Acetyl phosphate (R00315, EC 2.7.2.1). Catalysed by acetate kinase: HPSAT_04425.

Reductive citrate cycle (Arnon-Buchanan cycle) (module M00173, partly present):
1) Acetyl-CoA => Pyruvate. 2 Reduced ferredoxin + Acetyl-CoA + CO2 + 2 H+ <=> 2 Oxidized ferredoxin + Pyruvate + CoA (R01196, EC 1.2.7.1, 1.2.7.11). Catalysed by pyruvate ferredoxin oxidoreductase alpha subunit: porA (HPSAT_05315); pyruvate ferredoxin oxidoreductase beta subunit: HPSAT_05320; pyruvate ferredoxin oxidoreductase delta subunit: porD (HPSAT_05310); pyruvate ferredoxin oxidoreductase gamma subunit: HPSAT_05305; 2-oxoglutarate/2-oxoacid ferredoxin oxidoreductase subunit alpha: oorA (HPSAT_03850); 2-oxoglutarate/2-oxoacid ferredoxin oxidoreductase subunit beta: oorB (HPSAT_03845). Alternatively: Pyruvate + CoA + Oxidized flavodoxin <=> Acetyl-CoA + CO2 + Reduced flavodoxin (R10866, EC 1.2.8.1). Catalysed by pyruvate synthase (flavodoxin) subunit D: porD.
2) Pyruvate => Phosphoenolpyruvate. ATP + Pyruvate + H2O <=> AMP + Phosphoenolpyruvate + Orthophosphate (R00199, EC 2.7.9.2). Catalysed by pyruvate, water dikinase: HPSAT_00570.
3) Phosphoenolpyruvate => Oxaloacetate. Reaction R00345. No gene is listed for this step.
4) Oxaloacetate => (S)-Malate. Reaction R00342. No gene is listed for this step.
5) (S)-Malate <=> Fumarate. (S)-Malate <=> Fumarate + H2O (R01082, EC 4.2.1.2). Catalysed by fumarate hydratase, class II: fumC (HPSAT_06410).
6) Fumarate <=> Succinate. Quinone + Succinate <=> Hydroquinone + Fumarate (R02164, EC 1.3.5.1). Catalysed by succinate dehydrogenase flavoprotein subunit: HPSAT_00945; succinate dehydrogenase iron-sulfur subunit: frdB (HPSAT_00940); succinate dehydrogenase subunit C: HPSAT_00950.
7) Succinate => Succinyl-CoA. Reaction R00405. No gene is listed for this step.
8) Succinyl-CoA => 2-Oxoglutarate. 2 Reduced ferredoxin + Succinyl-CoA + CO2 + 2 H+ <=> 2 Oxidized ferredoxin + 2-Oxoglutarate + CoA (R01197, EC 1.2.7.11, 1.2.7.3). Catalysed by 2-oxoglutarate/2-oxoacid ferredoxin oxidoreductase subunit alpha: oorA; 2-oxoglutarate/2-oxoacid ferredoxin oxidoreductase subunit beta: oorB; 2-oxoglutarate ferredoxin oxidoreductase subunit delta: oorD (HPSAT_03855); 2-oxoglutarate ferredoxin oxidoreductase subunit gamma: oorC (HPSAT_03840).
9) 2-Oxoglutarate => Isocitrate. Isocitrate + NADP+ <=> 2-Oxoglutarate + CO2 + NADPH + H+ (R00267, EC 1.1.1.42). Catalysed by isocitrate dehydrogenase: HPSAT_00130.
10) Isocitrate => cis-Aconitate. Isocitrate <=> cis-Aconitate + H2O (R01900, EC 4.2.1.3). Catalysed by aconitate hydratase 2 / 2-methylisocitrate dehydratase: HPSAT_02885.
11) cis-Aconitate => Citrate. Citrate <=> cis-Aconitate + H2O (R01325, EC 4.2.1.3). Catalysed by aconitate hydratase 2 / 2-methylisocitrate dehydratase: HPSAT_02885.
12) Citrate => (3S)-Citryl-CoA. Reaction R01322. No gene is listed for this step.
13) (3S)-Citryl-CoA => Oxaloacetate + Acetyl-CoA. Reaction R00354. No gene is listed for this step.

Further reactions:
Acetyl-CoA => Malonyl-CoA. ATP + Acetyl-CoA + HCO3- <=> ADP + Orthophosphate + Malonyl-CoA (R00742, EC 6.4.1.2). Catalysed by acetyl-CoA carboxylase, biotin carboxylase subunit: HPSAT_05175; acetyl-CoA carboxylase carboxyl transferase subunit alpha: HPSAT_04020; acetyl-CoA carboxylase carboxyl transferase subunit beta: HPSAT_04655; acetyl-CoA carboxylase biotin carboxyl carrier protein: HPSAT_05170.
Acetoacetyl-CoA => Acetyl-CoA. 2 Acetyl-CoA <=> CoA + Acetoacetyl-CoA (R00238, EC 2.3.1.9). Catalysed by acetyl-CoA C-acetyltransferase: HPSAT_03355.
10-Formyltetrahydrofolate => 5,10-Methenyltetrahydrofolate. 5,10-Methenyltetrahydrofolate + H2O <=> 10-Formyltetrahydrofolate + H+ (R01655, EC 3.5.4.9). Catalysed by methylenetetrahydrofolate dehydrogenase (NADP+) / methenyltetrahydrofolate cyclohydrolase: HPSAT_03920.
5,10-Methenyltetrahydrofolate => 5,10-Methylenetetrahydrofolate. 5,10-Methylenetetrahydrofolate + NADP+ <=> 5,10-Methenyltetrahydrofolate + NADPH (R01220, EC 1.5.1.5). Catalysed by methylenetetrahydrofolate dehydrogenase (NADP+) / methenyltetrahydrofolate cyclohydrolase: HPSAT_03920.

Modules complete in this genome:
Phosphate acetyltransferase-acetate kinase pathway, acetyl-CoA => acetate (M00579)
